Lactobacillus gasseri strain AL5 (Tjmoutinho/Lactobacillus): Histidine metabolism
Organism: Lactobacillus gasseri
3 reactions and 5 genes.
The model file names no subsystems; reactions are grouped by the subsystem or pathway that their identifiers have in BiGG, VMH, KEGG or MetaCyc, so a group may be only a fragment of its pathway.

reaction | equation | compartment | EC | gene rule | PMID
rxn00376_c: N-Formyl-L-aspartate amidohydrolase | H2O + N-Formyl-L-aspartate ⇌ L-Aspartate + Formate | cytosol | 3.5.1.15, 3.5.1.8 | 1596__SBML_DOT2SBML_DOT__peg_._1016 or 1596__SBML_DOT2SBML_DOT__peg_._115 or 1596__SBML_DOT2SBML_DOT__peg_._1968 | -
rxn00866_c: L-histidine carboxy-lyase (histamine-forming) | H+ + L-Histidine ⇌ CO2 + Histamine | cytosol | 4.1.1.22, 4.1.1.28 | 1596__SBML_DOT2SBML_DOT__peg_._1017 | -
rxn01641_c: 5-Formiminotetrahydrofolate:L-glutamate N-formiminotransferase | L-Glutamate + 5-Formiminotetrahydrofolate ⇌ Tetrahydrofolate + N-Formimino-L-glutamate | cytosol | 2.1.2.5 | 1596__SBML_DOT2SBML_DOT__peg_._872 | -